One subsystem of Gut microbiome atlas model msp_1293, a genome-scale metabolic model of Clostridiales bacterium UBA643 (metagenomic species pangenome msp_1293): 18 reactions.
The model file names no subsystems; reactions are grouped by the subsystem or pathway that their identifiers have in BiGG, VMH, KEGG or MetaCyc, so a group may be only a fragment of its pathway.

- H2O + L-Arginine => Ornithine + Urea in the cytosol. L-Arginine amidinohydrolase (EC 3.5.3.1), no gene assigned.
- Ornithine + H+ => CO2 + Putrescine in the cytosol. L-Ornithine carboxy-lyase (EC 4.1.1.17), no gene assigned.
- Acetyl-CoA + Putrescine => CoA + H+ + N-Acetylputrescine in the cytosol. Acetyl-CoA:alkane-alpha,omega-diamine N-acetyltransferase (EC 2.3.1.57), no gene assigned.
- 2-Oxoglutarate + Putrescine <=> L-Glutamate + 4-Aminobutanal in the cytosol. putrescine:2-oxoglutarate aminotransferase (EC 2.6.1.29, 2.6.1.82), no gene assigned.
- Acetyl-CoA + L-Glutamate => CoA + H+ + N-Acetyl-L-glutamate in the cytosol. Acetyl-CoA:L-glutamate N-acetyltransferase (EC 2.3.1.1), no gene assigned.
- ATP + H+ + N-Acetyl-L-glutamate <=> ADP + n-acetylglutamyl-phosphate in the cytosol. ATP:N-acetyl-L-glutamate 5-phosphotransferase (EC 2.7.2.8), no gene assigned.
- NADP + Phosphate + 2-Acetamido-5-oxopentanoate <=> NADPH + n-acetylglutamyl-phosphate in the cytosol. N-Acetyl-L-glutamate-5-semialdehyde:NADP+ 5-oxidoreductase (EC 1.2.1.38), no gene assigned.
- 2-Oxoglutarate + N-Acetylornithine <=> L-Glutamate + 2-Acetamido-5-oxopentanoate in the cytosol. N2-Acetyl-L-ornithine:2-oxoglutarate aminotransferase (EC 2.6.1.11), no gene assigned.
- H2O + NADP + 4-Aminobutanal => NADPH + 2 H+ + GABA in the cytosol. 4-Aminobutyraldehyde:NAD+ oxidoreductase (EC 1.2.1.3), no gene assigned.
- H2O + NAD + 4-Aminobutanal => NADH + 2 H+ + GABA in the cytosol. 4-aminobutanal:NAD+ 1-oxidoreductase (EC 1.2.1.19, 1.2.1.3), no gene assigned.
- Ornithine + Carbamoylphosphate => Phosphate + 2 H+ + Citrulline in the cytosol. Carbamoyl-phosphate:L-ornithine carbamoyltransferase (EC 2.1.3.3), no gene assigned.
- H2O + N-Acetylornithine => Acetate + Ornithine in the cytosol. N2-Acetyl-L-ornithine amidohydrolase (EC 3.5.1.14, 3.5.1.16), no gene assigned.
- NAD + L-Proline <=> NADH + H+ + 1-Pyrroline-5-carboxylate in the cytosol. L-Proline:NAD+ 5-oxidoreductase (EC 1.5.1.2), no gene assigned.
- NADP + L-Proline <=> NADPH + H+ + 1-Pyrroline-5-carboxylate in the cytosol. L-Proline:NADP+ 5-oxidoreductase (EC 1.5.1.2), no gene assigned.
- H+ + D-Proline + Dihydrolipoate => 5-Aminopentanoate + Lipoate in the cytosol. 5-Aminopentanoate:lipoate oxidoreductase (cyclizing) (EC 1.4.1.12, 1.21.4.1), no gene assigned.
- NAD + trans-4-Hydroxy-L-proline <=> NADH + H+ + 3-Hydroxy-L-1-pyrroline-5-carboxylate in the cytosol. trans-4-Hydroxy-L-proline:NAD+ 5-oxidoreductase (EC 1.5.1.2, 1.5.1.12), no gene assigned.
- NADP + trans-4-Hydroxy-L-proline <=> NADPH + H+ + 3-Hydroxy-L-1-pyrroline-5-carboxylate in the cytosol. trans-4-Hydroxy-L-proline:NADP+ 5-oxidoreductase (EC 1.5.1.2, 1.5.1.12), no gene assigned.
- H2O + NAD + N4-Acetylaminobutanal => NADH + 2 H+ + 4-Acetamidobutanoate in the cytosol. N4-Acetylaminobutanal:NAD+ oxidoreductase (EC 1.2.1.3), no gene assigned.

Subsystem: Arginine and proline metabolism